One subsystem of C_acetobutylicum (DriesClose/Validation-PaRMMoSaHN), a genome-scale metabolic model of an organism or community that the file does not name: 15 reactions and 8 genes.

- H2O + CELB -> 2 beta-D-Glucose in the cytosol. cellobiose glucohydrolase (EC 3.2.1.21), encoded by BCPNCO_02160 or BCPNCO_03970 or BCPNCO_05680 or BCPNCO_05725 or BCPNCO_07340 or BCPNCO_07355 or BCPNCO_15145 or BCPNCO_19160.
- H2O + CELB -> 2 D-Glucose in the cytosol. cellobiose glucohydrolase (EC 3.2.1.21), encoded by BCPNCO_02160 or BCPNCO_03970 or BCPNCO_05680 or BCPNCO_05725 or BCPNCO_07340 or BCPNCO_07355 or BCPNCO_15145 or BCPNCO_19160.
- H2O + alpha-Methyl-D-glucoside <-> D-Glucose + Methanol in the cytosol. beta-glucosidase (methyl-alpha-D-glucoside) (EC 3.2.1.21), encoded by BCPNCO_02160 or BCPNCO_03970 or BCPNCO_05680 or BCPNCO_05725 or BCPNCO_07340 or BCPNCO_07355 or BCPNCO_15145 or BCPNCO_19160.
- H2O + beta-Methylglucoside <-> D-Glucose + Methanol in the cytosol. beta-glucosidase (EC 3.2.1.21), encoded by BCPNCO_02160 or BCPNCO_03970 or BCPNCO_05680 or BCPNCO_05725 or BCPNCO_07340 or BCPNCO_07355 or BCPNCO_15145 or BCPNCO_19160.
- H2O + beta-D-Glucosyl-2-coumarinate -> D-Glucose + 2-Coumarinate in the cytosol. beta-D-Glucosyl-2-coumarinate glucohydrolase (EC 3.2.1.21), encoded by BCPNCO_02160 or BCPNCO_03970 or BCPNCO_05680 or BCPNCO_05725 or BCPNCO_07340 or BCPNCO_07355 or BCPNCO_15145 or BCPNCO_19160.
- H2O + D-Glucoside -> D-Glucose + ROH in the cytosol. D-Glucoside glucohydrolase (EC 3.2.1.21), encoded by BCPNCO_02160 or BCPNCO_03970 or BCPNCO_05680 or BCPNCO_05725 or BCPNCO_07340 or BCPNCO_07355 or BCPNCO_15145 or BCPNCO_19160.
- H2O + Cyanoglycoside -> D-Glucose + Cyanohydrin in the cytosol. Cyanoglycoside glucohydrolase (EC 3.2.1.21), encoded by BCPNCO_02160 or BCPNCO_03970 or BCPNCO_05680 or BCPNCO_05725 or BCPNCO_07340 or BCPNCO_07355 or BCPNCO_15145 or BCPNCO_19160. KEGG R04949; MetaNetX MNXR109242.
- H2O + beta-Cellobiose -> 2 beta-D-Glucose in the cytosol. cellobiose glucohydrolase (EC 3.2.1.21), encoded by BCPNCO_02160 or BCPNCO_03970 or BCPNCO_05680 or BCPNCO_05725 or BCPNCO_07340 or BCPNCO_07355 or BCPNCO_15145 or BCPNCO_19160.
- H2O + alpha-Cellobiose -> 2 ALPHA-D-GLUCOSE in the cytosol. cellobiose glucohydrolase (EC 3.2.1.21), encoded by BCPNCO_02160 or BCPNCO_03970 or BCPNCO_05680 or BCPNCO_05725 or BCPNCO_07340 or BCPNCO_07355 or BCPNCO_15145 or BCPNCO_19160.
- H2O + Cyanoglycoside -> beta-D-Glucose + Cyanohydrin in the cytosol. Cyanoglycoside glucohydrolase (EC 3.2.1.21), encoded by BCPNCO_02160 or BCPNCO_03970 or BCPNCO_05680 or BCPNCO_05725 or BCPNCO_07340 or BCPNCO_07355 or BCPNCO_15145 or BCPNCO_19160.
- H2O + Cyanoglycoside -> Cyanohydrin + ALPHA-D-GLUCOSE in the cytosol. Cyanoglycoside glucohydrolase (EC 3.2.1.21), encoded by BCPNCO_02160 or BCPNCO_03970 or BCPNCO_05680 or BCPNCO_05725 or BCPNCO_07340 or BCPNCO_07355 or BCPNCO_15145 or BCPNCO_19160.
- H2O + beta-D-Glucosyl-2-coumarinate -> beta-D-Glucose + 2-Coumarinate in the cytosol. beta-D-Glucosyl-2-coumarinate glucohydrolase (EC 3.2.1.21), encoded by BCPNCO_02160 or BCPNCO_03970 or BCPNCO_05680 or BCPNCO_05725 or BCPNCO_07340 or BCPNCO_07355 or BCPNCO_15145 or BCPNCO_19160.
- H2O + beta-D-Glucosyl-2-coumarinate -> 2-Coumarinate + ALPHA-D-GLUCOSE in the cytosol. beta-D-Glucosyl-2-coumarinate glucohydrolase (EC 3.2.1.21), encoded by BCPNCO_02160 or BCPNCO_03970 or BCPNCO_05680 or BCPNCO_05725 or BCPNCO_07340 or BCPNCO_07355 or BCPNCO_15145 or BCPNCO_19160.
- H2O + Cellulose -> beta-D-Glucose in the cytosol. 1,4-beta-D-Glucan glucohydrolase (EC 3.2.1.21), encoded by BCPNCO_02160 or BCPNCO_03970 or BCPNCO_05680 or BCPNCO_05725 or BCPNCO_07340 or BCPNCO_07355 or BCPNCO_15145 or BCPNCO_19160.
- 499 H2O + Cellulose-e0 -> 500 D-Glucose in the extracellular space. Extracellular cellulose degradation (EC 3.2.1.21), encoded by BCPNCO_02160 or BCPNCO_03970 or BCPNCO_05680 or BCPNCO_05725 or BCPNCO_07340 or BCPNCO_07355 or BCPNCO_15145 or BCPNCO_19160.

Genes: BCPNCO_02160, BCPNCO_03970, BCPNCO_05680, BCPNCO_05725, BCPNCO_07340, BCPNCO_07355, BCPNCO_15145, BCPNCO_19160

Subsystem: linustatin bioactivation